Glyoxylate Metabolism in Pseudomonas aeruginosa UCBPP-PA14
Subsystem of Pseudomonas aeruginosa PA14 (Biobuilder-ai/coculture_Bmeg_Paer), a genome-scale metabolic model of Pseudomonas aeruginosa UCBPP-PA14. It holds 4 reactions and 4 genes.
The model file names no subsystems; reactions are grouped by the subsystem or pathway that their identifiers have in BiGG, VMH, KEGG or MetaCyc, so a group may be only a fragment of its pathway.

1. Glycerate kinase, EC 2.7.1.31
   ATP + (R)-Glycerate -> 3-Phospho-D-glycerate + ADP + H+  (cytosol)
   Genes: PA14_50760

2. Glycolate dehydrogenase (NAD), EC 1.1.1.79, 1.1.1.26, 1.1.1.29
   Glyoxylate + H+ + NADH -> Glycolate + NAD+  (cytosol)
   Genes: PA14_61210

3. Glycolate dehydrogenase (NADP), EC 1.1.1.79, 1.1.1.81
   Glyoxylate + H+ + NADPH -> Glycolate + NADP+  (cytosol)
   Genes: PA14_45030

4. Glyoxalate carboligase, EC 4.1.1.47
   2 Glyoxylate + H+ -> 2-Hydroxy-3-oxopropanoate + CO2  (cytosol)
   Genes: PA14_45000

Genes: PA14_50760, PA14_61210, PA14_45030, PA14_45000